Nucleotide salvage pathway in Mus musculus
Subsystem of Mus musculus (SchroederLabWSU/ecMMU1868-TPS), a genome-scale metabolic model of Mus musculus. It holds 3 reactions and 2 genes.

- Adenine + 5-Phospho-Alpha-D-Ribose 1-Diphosphate => Adenosine Monophosphate + Diphosphate in the cytoplasm. Adenine phosphoribosyltransferase (EC 2.4.2.7, 2.4.2.8), encoded by Aprt.
- Guanine + 5-Phospho-Alpha-D-Ribose 1-Diphosphate => Guanosine-5'-Monophosphate + Diphosphate in the cytoplasm. Guanine phosphoribosyltransferase (EC 2.4.2.22, 2.4.2.7, 2.4.2.8), encoded by Hprt1.
- Hypoxanthine + 5-Phospho-Alpha-D-Ribose 1-Diphosphate => Inosine-5'-Monophosphate + Diphosphate in the cytoplasm. Hypoxanthine phosphoribosyltransferase (Hypoxanthine) (EC 2.4.2.8), encoded by Hprt1.

Genes: Aprt, Hprt1